1,3-propanediol biosynthesis (engineered) in an organism or community that the file does not name
Subsystem of ecoli_k12_genome (kshitijtandon/fisabio-gapseq-workshop), a genome-scale metabolic model of an organism or community that the file does not name. It holds 28 reactions and 8 genes.

- D-Glucose + ATP => H+ + ADP + D-glucose-6-phosphate in the cytosol. ATP:D-glucose 6-phosphotransferase (EC 2.7.1.1, 2.7.1.2), encoded by NP_414928.2 or NP_415637.1. KEGG R00299; MetaNetX MNXR100612.
- D-glucose-6-phosphate <=> D-fructose-6-phosphate in the cytosol. D-glucose-6-phosphate aldose-ketose-isomerase (EC 5.3.1.9), encoded by NP_418449.1. KEGG R00771; MetaNetX MNXR106678.
- ATP + D-fructose-6-phosphate => H+ + ADP + D-fructose-1,6-bisphosphate in the cytosol. ATP:D-fructose-6-phosphate 1-phosphotransferase (EC 2.7.1.11), encoded by NP_418351.1. KEGG R00756; MetaNetX MNXR106666.
- D-fructose-1,6-bisphosphate <=> Glycerone-phosphate + Glyceraldehyde3-phosphate in the cytosol. D-fructose-1,6-bisphosphate D-glyceraldehyde-3-phosphate-lyase (glycerone-phosphate-forming) (EC 4.1.2.13, 4.1.2.7), encoded by NP_416600.4. KEGG R01068; MetaNetX MNXR99459.
- H+ + NADH + Glycerone-phosphate => NAD + Glycerol-3-phosphate in the cytosol. sn-Glycerol-3-phosphate:NAD+ 2-oxidoreductase (EC 1.1.1.94), encoded by NP_418065.1. KEGG R00842; MetaNetX MNXR99876.
- Sedoheptulose 1,7-bisphosphate <=> Glycerone-phosphate + D-Erythrose4-phosphate in the cytosol. Sedoheptulose 1,7-bisphosphate D-glyceraldehyde-3-phosphate-lyase (EC 4.1.2.13, 4.1.2.7), encoded by NP_416600.4. KEGG R01829; MetaNetX MNXR99461.
- D-fructose-1-phosphate <=> Glycerone-phosphate + D-Glyceraldehyde in the cytosol. D-Fructose 1-phosphate D-glyceraldehyde-3-phosphate-lyase (EC 4.1.2.13, 4.1.2.7), encoded by NP_416600.4. KEGG R02568; MetaNetX MNXR99460.
- 1,6-di-O-phosphonato-beta-D-fructofuranose <=> Glycerone-phosphate + Glyceraldehyde3-phosphate in the cytosol. beta-D-fructose-1,6-bisphosphate D-glyceraldehyde-3-phosphate-lyase (glycerone-phosphate-forming) (EC 4.1.2.13, 4.1.2.7), encoded by NP_416600.4.
- CTP + D-fructose-6-phosphate => H+ + CDP + D-fructose-1,6-bisphosphate in the cytosol. CTP:D-fructose-6-phosphate 1-phosphotransferase (EC 2.7.1.11), encoded by NP_418351.1. KEGG R00767; MetaNetX MNXR106674.
- UTP + D-fructose-6-phosphate => H+ + UDP + D-fructose-1,6-bisphosphate in the cytosol. UTP:D-fructose-6-phosphate 1-phosphotransferase (EC 2.7.1.11), encoded by NP_418351.1. KEGG R00769; MetaNetX MNXR106676.
- ITP + D-fructose-6-phosphate => H+ + IDP + D-fructose-1,6-bisphosphate in the cytosol. ITP:D-fructose-6-phosphate 1-phosphotransferase (EC 2.7.1.11), encoded by NP_418351.1. KEGG R00770; MetaNetX MNXR106677.
- beta-D-Glucose 6-phosphate <=> D-fructose-6-phosphate in the cytosol. beta-D-Glucose 6-phosphate ketol-isomerase (EC 5.3.1.9), encoded by NP_418449.1.
- D-glucose-6-phosphate <=> beta-D-Glucose 6-phosphate in the cytosol. alpha-D-Glucose 6-phosphate ketol-isomerase (EC 5.3.1.9), encoded by NP_418449.1.
- beta-D-Glucose + ATP => H+ + ADP + beta-D-Glucose 6-phosphate in the cytosol. ATP:beta-D-glucose 6-phosphotransferase (EC 2.7.1.1, 2.7.1.2), encoded by NP_414928.2 or NP_415637.1. KEGG R01600; MetaNetX MNXR107081.
- ATP + Sedoheptulose7-phosphate => H+ + ADP + Sedoheptulose 1,7-bisphosphate in the cytosol. ATP:Sedoheptulose 7-phosphate 1-phosphotransferase (EC 2.7.1.11), encoded by NP_418351.1. KEGG R01843; MetaNetX MNXR102510.
- CTP + Sedoheptulose7-phosphate => H+ + CDP + Sedoheptulose 1,7-bisphosphate in the cytosol. CTP:Sedoheptulose 7-phosphate 1-phosphotransferase (EC 2.7.1.11), encoded by NP_418351.1.
- UTP + Sedoheptulose7-phosphate => H+ + UDP + Sedoheptulose 1,7-bisphosphate in the cytosol. UTP:Sedoheptulose 7-phosphate 1-phosphotransferase (EC 2.7.1.11), encoded by NP_418351.1.
- ITP + Sedoheptulose7-phosphate => H+ + IDP + Sedoheptulose 1,7-bisphosphate in the cytosol. ITP:Sedoheptulose 7-phosphate 1-phosphotransferase (EC 2.7.1.11), encoded by NP_418351.1.
- ATP + D-Tagatose 6-phosphate => H+ + ADP + D-Tagatose 1,6-biphosphate in the cytosol. ATP:D-tagatose-6-phosphate 1-phosphotransferase (EC 2.7.1.11), encoded by NP_416237.3 or NP_416673.1 or NP_418351.1. KEGG R03236; MetaNetX MNXR102509.
- CTP + D-Tagatose 6-phosphate => H+ + CDP + D-Tagatose 1,6-biphosphate in the cytosol. CTP:D-Tagatose 6-phosphate 1-phosphotransferase (EC 2.7.1.11), encoded by NP_418351.1. KEGG R03237; MetaNetX MNXR108039.
- UTP + D-Tagatose 6-phosphate => H+ + UDP + D-Tagatose 1,6-biphosphate in the cytosol. UTP:D-Tagatose 6-phosphate 1-phosphotransferase (EC 2.7.1.11), encoded by NP_418351.1. KEGG R03238; MetaNetX MNXR108040.
- ITP + D-Tagatose 6-phosphate => H+ + IDP + D-Tagatose 1,6-biphosphate in the cytosol. ITP:D-Tagatose 6-phosphate 1-phosphotransferase (EC 2.7.1.11), encoded by NP_418351.1. KEGG R03239; MetaNetX MNXR108041.
- ATP + ALPHA-D-GLUCOSE => H+ + ADP + 6-O-phosphonato-alpha-D-glucopyranose in the cytosol. ATP:alpha-D-glucose 6-phosphotransferase (EC 2.7.1.1, 2.7.1.2), encoded by NP_414928.2 or NP_415637.1.
- 6-O-phosphonato-alpha-D-glucopyranose <=> 6-O-phosphonato-beta-D-fructofuranose in the cytosol. alpha-D-Glucose 6-phosphate ketol-isomerase (EC 5.3.1.9), encoded by NP_418449.1.
- CTP + 6-O-phosphonato-beta-D-fructofuranose => H+ + CDP + 1,6-di-O-phosphonato-beta-D-fructofuranose in the cytosol. CTP:D-fructose-6-phosphate 1-phosphotransferase (EC 2.7.1.11), encoded by NP_418351.1.
- UTP + 6-O-phosphonato-beta-D-fructofuranose => H+ + UDP + 1,6-di-O-phosphonato-beta-D-fructofuranose in the cytosol. UTP:D-fructose-6-phosphate 1-phosphotransferase (EC 2.7.1.11), encoded by NP_418351.1.
- ITP + 6-O-phosphonato-beta-D-fructofuranose => H+ + IDP + 1,6-di-O-phosphonato-beta-D-fructofuranose in the cytosol. ITP:D-fructose-6-phosphate 1-phosphotransferase (EC 2.7.1.11), encoded by NP_418351.1.
- ATP + 6-O-phosphonato-beta-D-fructofuranose => H+ + ADP + 1,6-di-O-phosphonato-beta-D-fructofuranose in the cytosol. ATP:D-fructose-6-phosphate 1-phosphotransferase (EC 2.7.1.11), encoded by NP_418351.1.

Genes: NP_414928.2, NP_415637.1, NP_418351.1, NP_418449.1, NP_418065.1, NP_416600.4, NP_416237.3, NP_416673.1